Path2Models BMID000000140375: Aminoacyl-tRNA biosynthesis
Organism: Ehrlichia ruminantium (strain Gardel)
22 reactions and 25 genes.
The model assigns no subsystems; reactions are grouped by the KEGG pathway of their KEGG reaction, so a group may be only a fragment of its pathway. Arrows are two-way because the pipeline did not curate directions.

reaction | equation | compartment | EC | gene rule | PMID
MNXR55425_i: 10-Formyltetrahydrofolate:L-methionyl-tRNA N-formyltransferase | (6S)-5,6,7,8-tetrahydrofolate + N-formylmethionyl-tRNA(fMet) <=> 10-formyltetrahydrofolate(2-) + Met-tRNA(Met) | intracellular | 2.1.2.9 | ERGA_CDS_02000 | -
MNXR48613_i: L-Methionine:tRNAMet ligase (AMP-forming) | H(+) + diphosphate(3-) + AMP + Met-tRNA(Met) <=> ATP + L-methionine zwitterion + tRNA(Met) | intracellular | 6.1.1.10 | ERGA_CDS_08050 | -
MNXR55176_i: L-Cysteine:tRNA(Cys) ligase (AMP-forming) | H(+) + ATP + L-cysteine zwitterion + tRNA(Cys) <=> diphosphate(3-) + AMP + L-cysteinyl-tRNA(Cys) | intracellular | 6.1.1.16 | ERGA_CDS_03270 | -
MNXR48752_i: L-glutamate:tRNA(Glu) ligase (AMP-forming) | ATP + L-glutamate + tRNA(Glu) <=> diphosphate(3-) + AMP + L-glutamyl-tRNA(Glu) | intracellular | 6.1.1.17, 6.1.1.24 | ERGA_CDS_04420 or ERGA_CDS_07930 | -
MNXR59559_i: Glu-tRNA(Gln):L-glutamine amido-ligase(ADP-forming) | H2O + ATP + L-glutamine zwitterion + L-glutamyl-tRNA(Glu) <=> 2 H(+) + ADP + L-glutamate + Gln-tRNA(Gln) + phosphate | intracellular | 6.3.5.7 | ERGA_CDS_02860 or ERGA_CDS_03730 or ERGA_CDS_08260 | -
MNXR36000_i: Asp-tRNA(Asn):L-glutamine amido-ligase (ADP-forming) | H2O + ATP + L-glutamine zwitterion + L-aspartyl-tRNA(Asn) <=> 2 H(+) + ADP + L-glutamate + Asn-tRNA(Asn) + phosphate | intracellular | 6.3.5.6 | ERGA_CDS_02860 or ERGA_CDS_03730 or ERGA_CDS_08260 | -
MNXR48610_i: L-Isoleucine:tRNA(Ile) ligase (AMP-forming) | H(+) + diphosphate(3-) + AMP + L-isoleucyl-tRNA(Ile) <=> L-isoleucine zwitterion + ATP + tRNA(Ile) | intracellular | 6.1.1.5 | ERGA_CDS_05000 | -
MNXR48609_i: L-Histidine:tRNA(His) ligase (AMP-forming) | H(+) + diphosphate(3-) + AMP + L-histidyl-tRNA(His) <=> L-histidine zwitterion + ATP + tRNA(His) | intracellular | 6.1.1.21 | ERGA_CDS_07280 | -
MNXR48614_i: L-Phenylalanine:tRNA(Ala) ligase (AMP-forming) | H(+) + diphosphate(3-) + AMP + L-phenylalanyl-tRNA(Phe) <=> ATP + tRNA(Phe) + L-phenylalanine | intracellular | 6.1.1.20 | ERGA_CDS_01280 or ERGA_CDS_06040 | -
MNXR48603_i: L-Arginine:tRNA(Arg) ligase (AMP-forming) | 2 H(+) + diphosphate(3-) + AMP + Arg-tRNA(Arg) <=> ATP + L-argininium(1+) + tRNA(Arg) | intracellular | 6.1.1.19 | ERGA_CDS_05040 | -
MNXR48608_i: glycine:tRNA(Gly) ligase (AMP-forming) | H(+) + diphosphate(3-) + AMP + glycyl-tRNA(Gly) <=> glycine + ATP + tRNA(Gly) | intracellular | 6.1.1.14 | ERGA_CDS_09480 or ERGA_CDS_09490 | -
MNXR55086_i: L-Aspartate:tRNA(Asp) ligase (AMP-forming) | ATP + L-aspartate(1-) + tRNA(Asp) <=> diphosphate(3-) + AMP + L-aspartyl-tRNA(Asn) | intracellular | 6.1.1.12, 6.1.1.23 | ERGA_CDS_06890 | -
MNXR48615_i: L-Serine:tRNA(Ser) ligase (AMP-forming) | H(+) + diphosphate(3-) + AMP + L-seryl-tRNA(Ser) <=> ATP + L-serine + tRNA(Ser) | intracellular | 6.1.1.11 | ERGA_CDS_04660 | -
MNXR60695_i: L-serine:tRNASec ligase (AMP-forming) | H(+) + ATP + L-serine + tRNA(Sec) <=> diphosphate(3-) + AMP + L-seryl-tRNA(Sec) | intracellular | 6.1.1.11 | ERGA_CDS_04660 | -
MNXR50045_i: L-Valine:tRNAVal ligase (AMP-forming) | H(+) + diphosphate(3-) + AMP + L-valyl-tRNA(Val) <=> L-valine zwitterion + ATP + tRNA(Val) | intracellular | 6.1.1.9 | ERGA_CDS_00680 | -
MNXR39686_i: L-Alanine:tRNA(Ala) ligase (AMP-forming) | H(+) + diphosphate(3-) + AMP + Ala-tRNA(Ala) <=> ATP + L-alanine zwitterion + tRNA(Ala) | intracellular | 6.1.1.7 | ERGA_CDS_01420 | -
MNXR55679_i: L-Lysine:tRNALys ligase (AMP-forming) | H(+) + ATP + L-lysinium(1+) + MNXM95609 <=> diphosphate(3-) + AMP + L-lysyl-tRNA(Lys) | intracellular | 6.1.1.6 | ERGA_CDS_04330 | -
MNXR48611_i: L-Leucine:tRNA(Leu) ligase (AMP-forming) | H(+) + diphosphate(3-) + AMP + Leu-tRNA(Leu) <=> L-leucine zwitterion + ATP + tRNA(Leu) | intracellular | 6.1.1.4 | ERGA_CDS_03010 | -
MNXR48616_i: L-Threonine:tRNA(Thr) ligase (AMP-forming) | H(+) + diphosphate(3-) + AMP + L-threonyl-tRNA(Thr) <=> L-threonine zwitterion + ATP + tRNA(Thr) | intracellular | 6.1.1.3 | ERGA_CDS_09320 | -
MNXR48617_i: L-Tryptophan -tRNA(Trp) ligase (AMP-forming) | H(+) + diphosphate(3-) + AMP + L-tryptophyl-tRNA(Trp) <=> ATP + tRNA(Trp) + L-tryptophan zwitterion | intracellular | 6.1.1.2 | ERGA_CDS_01050 | -
MNXR39679_i: L-Tyrosine:tRNA(Tyr) ligase (AMP-forming) | H(+) + diphosphate(3-) + AMP + L-tyrosyl-tRNA(Tyr) <=> ATP + L-tyrosine zwitterion + tRNA(Tyr) | intracellular | 6.1.1.1 | ERGA_CDS_00520 | -
MNXR39691_i: L-proline:tRNA(Pro) ligase (AMP-forming) | H(+) + diphosphate(3-) + AMP + L-prolyl-tRNA(Pro) <=> L-proline + ATP + tRNA(Pro) | intracellular | 6.1.1.15 | ERGA_CDS_03470 | -

Genes: ERGA_CDS_02000, ERGA_CDS_04420, ERGA_CDS_07930, ERGA_CDS_05000, ERGA_CDS_07280, ERGA_CDS_01280, ERGA_CDS_06040, ERGA_CDS_05040, ERGA_CDS_03270, ERGA_CDS_09480, ERGA_CDS_09490, ERGA_CDS_06890, ERGA_CDS_04660, ERGA_CDS_08050, ERGA_CDS_00680, ERGA_CDS_01420, ERGA_CDS_04330, ERGA_CDS_03010, ERGA_CDS_09320, ERGA_CDS_01050, ERGA_CDS_00520, ERGA_CDS_03470, ERGA_CDS_02860, ERGA_CDS_03730, ERGA_CDS_08260